Transport, Outer Membrane Porin in an organism or community that the file does not name
Subsystem of bin_19 (msysbio/microbetag), a genome-scale metabolic model of an organism or community that the file does not name. It holds 59 reactions and 5 genes.
The model file names no subsystems; reactions are grouped by the subsystem or pathway that their identifiers have in BiGG, VMH, KEGG or MetaCyc, so a group may be only a fragment of its pathway.

1. CO2 transport via diffusion (extracellular to periplasm)
   CO2 [extracellular space] <=> CO2 [periplasm]
   Genes: none (spontaneous)
   MetaNetX MNXR96810

2. H2O transport via diffusion (extracellular to periplasm)
   H2O [extracellular space] <=> H2O [periplasm]
   Genes: none (spontaneous)
   Rhea 29667, 29668; MetaNetX MNXR98641

3. Hydrogen transport via diffusion (extracellular to periplasm)
   Hydrogen [extracellular space] <=> Hydrogen [periplasm]
   Genes: c_000000000045_336463_336963__ and c_000000000045_336960_338606__ and c_000000000045_338618_339334__ and c_000000000045_339331_339864__ and c_000000000045_339907_341334__
   MetaNetX MNXR100495

4. Methanol transport via diffusion (extracellular to periplasm)
   Methanol [extracellular space] <=> Methanol [periplasm]
   Genes: none (spontaneous)
   Rhea 34871, 34872; MetaNetX MNXR101464

5. Ammonia transport via diffusion (extracellular to periplasm)
   Ammonium [extracellular space] <=> Ammonium [periplasm]
   Genes: none (spontaneous)
   Rhea 28747, 28748; MetaNetX MNXR101950

6. Oxygen transport via diffusion (extracellular to periplasm)
   O2 [extracellular space] <=> O2 [periplasm]
   Genes: none (spontaneous)
   MetaNetX MNXR102090

Boundary reactions, extracellular space, both ways: N-Acetyl-D-glucosamine; Cis-Aconitate; Acetate; Adenine; 2-Aminoethylphosphonate; N-Acetyl-D-glucosamine(anhydrous)N-Acetylmuramic acid; L-Arginine; Butyrate (n-C4:0); Cadmium; Choline; N,N'-diacetylchitobiose; Citrate; Cellobiose; Chloramphenicol; L-Carnitine; Cytidine; D-Alanine; Deoxyguanosine; Deoxyinosine; D-Fructose; D-Galactose; D-Glucuronate; L-Glutamine; Glycine betaine; Glycolate; Hydrogen sulfide; L-Histidine; Isocitrate; Indole; L-alanine-L-glutamate; L-Lysine; D-Mannose; L-Methionine; Magnesium; Nitrous oxide; Nitrite; Ornithine; Propionate (n-C3:0); L-Prolinylglycine; L-Proline; Putrescine; Pyruvate; D-Ribose; Selenate; Selenite; Sulfate; Spermidine; Sucrose; Tetrathionate; Thymidine; Trehalose; Tetracycline; D-Xylose.

Genes: c_000000000045_336463_336963__, c_000000000045_336960_338606__, c_000000000045_338618_339334__, c_000000000045_339331_339864__, c_000000000045_339907_341334__